One subsystem of Dehalococcoides ethenogenes 195 (ModelSEED/ProjectNotebooks), a genome-scale metabolic model of Dehalococcoides mccartyi 195: 10 reactions and 5 genes.
The model file names no subsystems; reactions are grouped by the subsystem or pathway that their identifiers have in BiGG, VMH, KEGG or MetaCyc, so a group may be only a fragment of its pathway.

1. GTP 7,8-8,9-dihydrolase, EC 3.5.4.16
   GTP + H2O -> Formamidopyrimidine nucleoside triphosphate  (cytosol)
   Genes: peg_1106

2. Formamidopyrimidine nucleoside triphosphate 7,8-8,9-dihydrolase, EC 3.5.4.16
   H2O + Formamidopyrimidine nucleoside triphosphate <-> 2,5-Diaminopyrimidine nucleoside triphosphate + Formate + H+  (cytosol)
   Genes: peg_1106

3. GTP 7,8-8,9-dihydrolase, EC 3.5.4.16
   2,5-Diaminopyrimidine nucleoside triphosphate <-> 2,5-Diamino-6-(5'-triphosphoryl-3',4'-trihydroxy-2'-oxopentyl)- amino-4-oxopyrimidine  (cytosol)
   Genes: peg_1106

4. 2-Amino-4-hydroxy-6-(erythro-1,2,3-trihydroxypropyl), EC 3.5.4.16
   2,5-Diamino-6-(5'-triphosphoryl-3',4'-trihydroxy-2'-oxopentyl)- amino-4-oxopyrimidine -> 7,8-Dihydroneopterin 3'-triphosphate + H2O  (cytosol)
   Genes: peg_1106

5. ATP:2-amino-4-hydroxy-6-hydroxymethyl-7,8-dihydropteridine, EC 2.7.6.3
   6-hydroxymethyl dihydropterin + ATP <-> AMP + 2-Amino-4-hydroxy-6-hydroxymethyl-7-8-dihydropteridinediphosphate  (cytosol)
   Genes: peg_1519

6. 2-Amino-4-hydroxy-6-hydroxymethyl-7,8-dihydropteridine-, EC 2.5.1.15
   2-Amino-4-hydroxy-6-hydroxymethyl-7-8-dihydropteridinediphosphate + ABEE -> Dihydropteroate + PPi  (cytosol)
   Genes: peg_1518

7. 7,8-dihydropteroate:L-glutamate ligase (ADP-forming), EC 6.3.2.12, 6.3.2.17
   Dihydropteroate + L-Glutamate + ATP -> Phosphate + ADP + Dihydrofolate + H+  (cytosol)
   Genes: peg_28

8. 2-Amino-4-hydroxy-6-hydroxymethyl-7,8-dihydropteridine:4-, EC 2.5.1.15
   6-hydroxymethyl dihydropterin + ABEE <-> Dihydropteroate + H2O  (cytosol)
   Genes: peg_1518

9. chorismate:L-glutamine aminotransferase, EC 2.6.1.85
   Chorismate + L-Glutamine <-> ADC + L-Glutamate  (cytosol)
   Genes: peg_1413

10. Tetrahydrofolate:L-glutamate gamma-ligase (ADP-forming), EC 6.3.2.17
   L-Glutamate + Tetrahydrofolate + ATP -> Phosphate + ADP + THF-L-glutamate + H+  (cytosol)
   Genes: peg_28

Genes: peg_1106, peg_1519, peg_28, peg_1518, peg_1413

Subsystem: Folate biosynthesis